sitosterol degradation to androstenedione in an organism or community that the file does not name
Subsystem of filtered-Reactions.tbl (DriesClose/Validation-PaRMMoSaHN), a genome-scale metabolic model of an organism or community that the file does not name. It holds 19 reactions and 2 genes.

1. Succinyl-CoA:acetyl-CoA C-acyltransferase (rxn00598_c0), EC 2.3.1.9, 2.3.1.16
   CoA + 3-Oxoadipyl-CoA => Acetyl-CoA + Succinyl-CoA  (cytosol)
   Genes: EGBHEG_13825 or EGBHEG_24725

2. acetyl-CoA:propanoyl-CoA 2-C-acetyltransferase (rxn00676_c0), EC 2.3.1.9, 2.3.1.16
   Acetyl-CoA + Propionyl-CoA <=> CoA + 2-Methylacetoacetyl-CoA  (cytosol)
   Genes: EGBHEG_13825 or EGBHEG_24725

3. butanoyl-CoA:acetyl-CoA C-butanoyltransferase (rxn00874_c0), EC 2.3.1.9, 2.3.1.16
   Acetyl-CoA + Butyryl-CoA <=> CoA + 3-Oxohexanoyl-CoA  (cytosol)
   Genes: EGBHEG_13825 or EGBHEG_24725

4. Octanoyl-CoA:acetyl-CoA C-acyltransferase (rxn02680_c0), EC 2.3.1.9, 2.3.1.16
   Acetyl-CoA + Octanoyl-CoA <=> CoA + 3-Oxodecanoyl-CoA  (cytosol)
   Genes: EGBHEG_13825 or EGBHEG_24725

5. myristoyl-CoA:acetylCoA C-myristoyltransferase (rxn02804_c0), EC 2.3.1.9, 2.3.1.16
   Acetyl-CoA + Myristoyl-CoA <=> CoA + 3-Oxopalmitoyl-CoA  (cytosol)
   Genes: EGBHEG_13825 or EGBHEG_24725

6. Decanoyl-CoA:acetyl-CoA C-acyltransferase (rxn03243_c0), EC 2.3.1.9, 2.3.1.16
   Acetyl-CoA + Decanoyl-CoA <=> CoA + 3-Oxododecanoyl-CoA  (cytosol)
   Genes: EGBHEG_13825 or EGBHEG_24725

7. Hexanoyl-CoA:acetyl-CoA C-acyltransferase (rxn03248_c0), EC 2.3.1.9, 2.3.1.16
   Acetyl-CoA + Hexanoyl-CoA <=> CoA + 3-Oxooctanoyl-CoA  (cytosol)
   Genes: EGBHEG_13825 or EGBHEG_24725

8. rxn03796 (rxn03796_c0), EC 2.3.1.9, 2.3.1.16
   CoA + Benzoyl acetyl-CoA <=> H+ + Acetyl-CoA + Benzoyl-CoA  (cytosol)
   Genes: EGBHEG_13825 or EGBHEG_24725

9. Acyl-CoA:acetyl-CoA C-acyltransferase (rxn05831_c0), EC 2.3.1.9, 2.3.1.16
   Acetyl-CoA + Acyl-CoA <=> CoA + 3-Oxoacyl-CoA  (cytosol)
   Genes: EGBHEG_13825 or EGBHEG_24725

10. Lauroyl-CoA:acetyl-CoA C-acyltransferase (rxn06510_c0), EC 2.3.1.9, 2.3.1.16
   Acetyl-CoA + Lauroyl-CoA <=> CoA + 3-Oxotetradecanoyl-CoA  (cytosol)
   Genes: EGBHEG_13825 or EGBHEG_24725

11. rxn07681 (rxn07681_c0), EC 2.3.1.9, 2.3.1.16
   Acetyl-CoA + OPC6-CoA <=> CoA + 3-Oxo-OPC8-CoA  (cytosol)
   Genes: EGBHEG_13825 or EGBHEG_24725

12. rxn07685 (rxn07685_c0), EC 2.3.1.9, 2.3.1.16
   Acetyl-CoA + OPC4-CoA <=> CoA + 3-Oxo-OPC6-CoA  (cytosol)
   Genes: EGBHEG_13825 or EGBHEG_24725

13. rxn07689 (rxn07689_c0), EC 2.3.1.9, 2.3.1.16
   Acetyl-CoA + (+)-7-Isojasmonic acid CoA <=> CoA + 3-Oxo-OPC4-CoA  (cytosol)
   Genes: EGBHEG_13825 or EGBHEG_24725

14. rxn07727 (rxn07727_c0), EC 2.3.1.9, 2.3.1.16
   Acetyl-CoA + (4Z,7Z,10Z,13Z,16Z,19Z)-Docosahexaenoyl-CoA <=> CoA + (6Z,9Z,12Z,15Z,18Z,21Z)-3-Oxotetracosahexa-6,9,12,15,18,21-enoyl-CoA  (cytosol)
   Genes: EGBHEG_13825 or EGBHEG_24725

15. rxn07743 (rxn07743_c0), EC 2.3.1.9, 2.3.1.16
   Acetyl-CoA + (4Z,7Z,10Z,13Z,16Z)-Docosapentaenoyl-CoA <=> CoA + (6Z,9Z,12Z,15Z,18Z)-3-Oxotetracosapenta-6,9,12,15,18-enoyl-CoA  (cytosol)
   Genes: EGBHEG_13825 or EGBHEG_24725

16. 7-methyl-3-oxo-6-octenoyl-CoA:acetyl-CoA C-acyltransferase (rxn07880_c0), EC 2.3.1.9, 2.3.1.16
   CoA + 7-Methyl-3-oxo-6-octenoyl-CoA <=> Acetyl-CoA + 5-Methylhex-4-enoyl-CoA  (cytosol)
   Genes: EGBHEG_13825 or EGBHEG_24725

17. 3-methylcrotonyl-CoA:acetyl-CoA C-acyltransferase (rxn07884_c0), EC 2.3.1.9, 2.3.1.16
   CoA + 5-Methyl-3-oxo-4-hexenoyl-CoA <=> H+ + Acetyl-CoA + Dimethylacryloyl-CoA  (cytosol)
   Genes: EGBHEG_13825 or EGBHEG_24725

18. acetyl-CoA C-acyltransferase, putative / 3-ketoacyl-CoA thiolase, putative (rxn03288_c0), EC 2.3.1.9, 2.3.1.16
   CoA + 3alpha,7alpha-Dihydroxy-5beta-24-oxocholestanoyl-CoA => Propionyl-CoA + Chenodeoxyglycocholoyl-CoA  (cytosol)
   Genes: EGBHEG_13825 or EGBHEG_24725

19. 3-ketoacyl-CoA thiolase (rxn08767_c0), EC 2.3.1.9, 2.3.1.16
   CoA + 3-Oxostearoyl-CoA => H+ + Acetyl-CoA + Palmitoyl-CoA  (cytosol)
   Genes: EGBHEG_13825 or EGBHEG_24725

Genes: EGBHEG_13825, EGBHEG_24725